Ubiquinone synthesis in Homo sapiens
Subsystem of Generic genome-scale metabolic model of Homo sapiens (QuantitativeBiology/ai-hackathon-humangem), a genome-scale metabolic model of Homo sapiens. It holds 10 reactions and 3 genes.

reaction | equation | compartment | EC | gene rule | PMID
3- (4-Hydroxyphenyl-)Lactate Formation | 4-hydroxyphenylpyruvate + H+ + NADH => 4-hydroxyphenyllactate + NAD+ | mitochondria | - | - | 11583838, 12232327
4-Hydroxycinnamate Formation | 4-hydroxyphenyllactate => 4-coumarate + H2O | mitochondria | - | - | 11583838, 12232327
P-coumaroyl-CoA formation | 4-coumarate + ATP + CoA => 4-coumaroyl-CoA + AMP + PPi | mitochondria | 6.2.1.12 | - | 11583838, 12232327
4-hydroxybenzoyl-CoA formation | 4-coumaroyl-CoA + CoA + H2O + NAD+ => 4-hydroxybenzoyl-CoA + acetyl-CoA + H+ + NADH | mitochondria | - | - | 11583838, 12232327
4-Hydroxybenzoate Formation | 4-hydroxybenzoyl-CoA + H2O => 4-hydroxybenzoate + CoA + H+ | mitochondria | - | - | 11583838, 12232327
Hydroxylation of 3-Decaprenyl-4-Hydroxybenzoate (NADH) | 3-decaprenyl-4-hydroxybenzoate + H+ + NADH + O2 => 3,4-dihydroxy-5-all-trans-decaprenylbenzoate + H2O + NAD+ | mitochondria | - | - | 11051212
Ubiquinone Biosynthesis Monooxgenase Coq6 | 2-methoxy-6-(all-trans-decaprenyl)phenol + O2 => H2O + 2-Decaprenyl-6-Methoxy-1,4-Benzoquinone | mitochondria | 1.14.15.- | COQ6 | 11051212, 1965190, 7380842
Ubiquinone Biosynthesis Methyltransferase Coq5 | SAM + 2-Decaprenyl-6-Methoxy-1,4-Benzoquinone => H+ + SAH + 2-Decaprenyl-6-Methoxy-3-Methyl-1,4-Benzoquinone | mitochondria | - | - | 10777520, 1965190, 7380842
Ubiquinone Biosynthesis Coq7 | H+ + NADPH + O2 + 2-Decaprenyl-6-Methoxy-3-Methyl-1,4-Benzoquinone => H2O + NADP+ + 2-Decaprenyl-5-Hydroxy-6-Methoxy-3-Methyl-1,4-Benzoquinone | mitochondria | 3.1.1.1 | COQ7 | 11051212, 1965190, 7380842
Methyltransferase Coq3 | SAM + 2-Decaprenyl-5-Hydroxy-6-Methoxy-3-Methyl-1,4-Benzoquinone => H+ + SAH + ubiquinone | mitochondria | 2.1.1.- | COQ3 | 10777520, 11051212, 1965190, 7380842